L_lactis_310 (DriesClose/Validation-PaRMMoSaHN): pentose phosphate pathway (non-oxidative branch)
Organism: an organism or community that the file does not name
14 reactions and 3 genes.

1. Ribulose Phosphate 3 Epimerase, EC 5.1.3.1
   L-ribulose-5-phosphate <-> L-Xylulose 5-phosphate  (cytosol)
   Genes: MAHDIM_11200

2. D-ribose-5-phosphate aldose-ketose-isomerase, EC 5.3.1.6
   ribose-5-phosphate <-> D-Ribulose5-phosphate  (cytosol)
   Genes: MAHDIM_12650

3. D-Ribulose-5-phosphate 3-epimerase, EC 5.1.3.1
   D-Ribulose5-phosphate <-> D-Xylulose5-phosphate  (cytosol)
   Genes: MAHDIM_11200

4. D-Fructose 6-phosphate:D-glyceraldehyde-3-phosphate glycolaldehyde transferase, EC 2.2.1.1
   D-fructose-6-phosphate + Glyceraldehyde3-phosphate <-> D-Erythrose4-phosphate + D-Xylulose5-phosphate  (cytosol)
   Genes: MAHDIM_09155

5. Sedoheptulose-7-phosphate:D-glyceraldehyde-3-phosphate glycolaldehyde transferase, EC 2.2.1.1
   Glyceraldehyde3-phosphate + Sedoheptulose7-phosphate <-> ribose-5-phosphate + D-Xylulose5-phosphate  (cytosol)
   Genes: MAHDIM_09155

6. sedoheptulose-7-phosphate:D-glyceraldehyde-3-phosphate glycolaldehydetransferase, EC 2.2.1.1
   ribose-5-phosphate + Aminofructose 6-phosphate <-> Sedoheptulose7-phosphate + Iminoerythrose 4-phosphate  (cytosol)
   Genes: MAHDIM_09155

7. sedoheptulose-7-phosphate:D-glyceraldehyde-3-phosphate glyceronetransferase, EC 2.2.1.2
   Glyceraldehyde3-phosphate + Sedoheptulose7-phosphate <-> D-fructose-6-phosphate + D-Erythrose4-phosphate  (cytosol)

8. beta-D-Fructose 6-phosphate:D-glyceraldehyde-3-phosphate glycolaldehyde transferase, EC 2.2.1.1
   Glyceraldehyde3-phosphate + 6-O-phosphonato-beta-D-fructofuranose <-> D-Erythrose4-phosphate + D-Xylulose5-phosphate  (cytosol)
   Genes: MAHDIM_09155

9. D-xylulose-5-phosphate:thiamin diphosphate glycolaldehydetransferase, EC 2.2.1.1
   TPP + D-Xylulose5-phosphate <-> Glyceraldehyde3-phosphate + 2-(1,2-Dihydroxyethyl)-TPP  (cytosol)
   Genes: MAHDIM_09155

10. Sedoheptulose-7-phosphate:D-glyceraldehyde-3-phosphate glycolaldehyde transferase, EC 2.2.1.1
   Glyceraldehyde3-phosphate + Sedoheptulose7-phosphate <-> D-Xylulose5-phosphate + alpha-D-Ribose 5-phosphate  (cytosol)
   Genes: MAHDIM_09155

11. D-ribose-5-phosphate aldose-ketose-isomerase, EC 5.3.1.6
   alpha-D-Ribose 5-phosphate <-> D-Ribulose5-phosphate  (cytosol)
   Genes: MAHDIM_12650

12. sedoheptulose-7-phosphate:D-glyceraldehyde-3-phosphate glycolaldehydetransferase, EC 2.2.1.1
   Aminofructose 6-phosphate + alpha-D-Ribose 5-phosphate <-> Sedoheptulose7-phosphate + Iminoerythrose 4-phosphate  (cytosol)
   Genes: MAHDIM_09155

13. D-Sedoheptulose-7-phosphate:thiamin diphosphate glycolaldehydetransferase, EC 2.2.1.1
   TPP + Sedoheptulose7-phosphate <-> ribose-5-phosphate + 2-(1,2-Dihydroxyethyl)-TPP  (cytosol)
   Genes: MAHDIM_09155

14. D-Sedoheptulose-7-phosphate:thiamin diphosphate glycolaldehydetransferase, EC 2.2.1.1
   TPP + Sedoheptulose7-phosphate <-> 2-(1,2-Dihydroxyethyl)-TPP + alpha-D-Ribose 5-phosphate  (cytosol)
   Genes: MAHDIM_09155

Genes: MAHDIM_12650, MAHDIM_09155, MAHDIM_11200